Curtobacterium sp. Leaf154 (dtriadis/ModelSEEDpy): Citrate cycle (TCA cycle)
Organism: Curtobacterium sp. Leaf154
11 reactions and 8 genes.
The model file names no subsystems; reactions are grouped by the subsystem or pathway that their identifiers have in BiGG, VMH, KEGG or MetaCyc, so a group may be only a fragment of its pathway.

1. Pyruvate:carbon-dioxide ligase (ADP-forming), EC 6.4.1.1
   ATP + Pyruvate + H2CO3 ⇌ ADP + Phosphate + Oxaloacetate + H+  (cytosol)
   Genes: ASF75_RS00510

2. acetyl-CoA:oxaloacetate C-acetyltransferase (thioester-hydrolysing), EC 2.3.3.1, 2.3.3.16, 2.3.3.3
   H2O + Acetyl-CoA + Oxaloacetate → CoA + H+ + Citrate  (cytosol)
   Genes: ASF75_RS15915

3. citrate hydro-lyase (cis-aconitate-forming), EC 4.2.1.3, 4.2.1.4
   Citrate ⇌ H2O + cis-Aconitate  (cytosol)
   Genes: ASF75_RS01790

4. isocitrate hydro-lyase (cis-aconitate-forming), EC 4.2.1.3
   Isocitrate ⇌ H2O + cis-Aconitate  (cytosol)
   Genes: ASF75_RS01790

5. Succinate:CoA ligase (ADP-forming), EC 6.2.1.5
   ATP + CoA + Succinate ⇌ ADP + Phosphate + Succinyl-CoA  (cytosol)
   Genes: ASF75_RS12735 and ASF75_RS12730

6. succinyl-CoA:enzyme N6-(dihydrolipoyl)lysine S-succinyltransferase, EC 2.3.1.61
   Succinyl-CoA + Dihydrolipoamide ⇌ CoA + S-Succinyldihydrolipoamide  (cytosol)
   Genes: ASF75_RS04035

7. 3-Carboxy-1-hydroxypropyl-ThPP:lipoamde, EC 1.2.4.2
   Lipoamide + 3-Carboxy-1-hydroxypropyl-ThPP ⇌ TPP + S-Succinyldihydrolipoamide  (cytosol)
   Genes: ASF75_RS04035

8. 2-Oxoglutarate:Thiamin diphosphate 2-oxidoreductase(decarboxylating, EC 1.2.4.2
   2-Oxoglutarate + TPP + H+ → CO2 + 3-Carboxy-1-hydroxypropyl-ThPP  (cytosol)
   Genes: ASF75_RS04035

9. (S)-malate hydro-lyase (fumarate-forming), EC 4.2.1.2
   L-Malate ⇌ H2O + Fumarate  (cytosol)
   Genes: ASF75_RS15575

10. Isocitrate:NADP+ oxidoreductase (decarboxylating), EC 1.1.1.42
   NADP + Isocitrate ⇌ NADPH + H+ + Oxalosuccinate  (cytosol)
   Genes: ASF75_RS13835

11. oxalosuccinate carboxy-lyase (2-oxoglutarate-forming), EC 1.1.1.42, 4.1.1.-
   H+ + Oxalosuccinate → CO2 + 2-Oxoglutarate  (cytosol)
   Genes: ASF75_RS13835